# Phosphatidylethanolamine Biosynthesis PE(24:1(15Z)/20:3(8Z,11Z,14Z)) (PW133428)

Organism: Mus musculus
Category: Metabolic
Propagated by homology from PW016755

## Description
Phosphatidylethanolamines (PE) are a class of phospholipids that incorporate a phosphoric acid headgroup into a diacylglycerol backbone. They are the second most abundant phospholipid in eukaryotic cell membranes, and contrary to phosphatidylcholine, it is concentrated with phosphatidylserine in the cell membrane's inner leaflet. In Homo sapiens, there exist two phosphatidylethanolamine biosynthesis pathways. In the visualization, all enzymes that are dark green in colour are membrane-localized. The first pathway synthesizes phosphatidylethanolamine from ethanolamine via the Kennedy pathway. First, the cytosol-localized enzyme choline/ethanolamine kinase catalyzes the conversion of choline into phosphocholine. Second, choline-phosphate cytidylyltransferase, localized to the endoplasmic reticulum membrane, catalyzes the conversion of phosphocholine to CDP-choline. Last, choline/ethanolaminephosphotransferase catalyzes phosphatidylcholine biosynthesis from CDP-choline. It requires either magnesium or manganese ions as cofactors. Phosphatidylethanolamine is also synthesized from phosphatidylserine at the mitochondrial inner membrane by phosphatidylserine decarboxylase. Phosphatidylserine, itself, is synthesized using a base-exchange reaction with phosphatidylcholine. This reaction is catalyzed by phosphatidylserine synthase which is located in the endoplasmic reticulum membrane.

## Reactions among these elements
1. Ethanolamine + Adenosine triphosphate => O-Phosphoethanolamine + Adenosine diphosphate + Hydrogen Ion; catalysed by Choline/ethanolamine kinase (Chka)
2. Cytidine triphosphate + O-Phosphoethanolamine => Pyrophosphate + CDP-ethanolamine; catalysed by Ethanolamine-phosphate cytidylyltransferase (Pcyt2)
3. CDP-ethanolamine + DG(24:1(15Z)/20:3(8Z,11Z,14Z)/0:0) => Cytidine monophosphate + PE(24:1(15Z)/20:3(8Z,11Z,14Z)); catalysed by Choline/ethanolaminephosphotransferase
4. PC(24:1(15Z)/20:3(8Z,11Z,14Z)) + L-Serine => Choline + PS(24:1(15Z)/20:3(8Z,11Z,14Z)); catalysed by Phosphatidylserine synthase
5. PS(24:1(15Z)/20:3(8Z,11Z,14Z)) => PE(24:1(15Z)/20:3(8Z,11Z,14Z)) + Carbon dioxide; catalysed by Phosphatidylserine decarboxylase

## Proteins
Ethanolamine-phosphate cytidylyltransferase (Pcyt2, Q922E4)

## Metabolites
Adenosine diphosphate; Adenosine triphosphate; Carbon dioxide; CDP-ethanolamine; Choline; Cytidine monophosphate; Cytidine triphosphate; DG(24:1(15Z)/20:3(8Z,11Z,14Z)/0:0); Ethanolamine; Hydrogen Ion; L-Serine; O-Phosphoethanolamine; PC(24:1(15Z)/20:3(8Z,11Z,14Z)); PE(24:1(15Z)/20:3(8Z,11Z,14Z)); Phosphatidylcholine; PS(24:1(15Z)/20:3(8Z,11Z,14Z)); Pyrophosphate